Biosynthesis of cofactors - Serratia sp. HRI (part 2 of 2)
KEGG pathway serh01240
Organism: Serratia sp. HRI (Prokaryotes > Bacteria > Enterobacteria > Serratia)
Genes are placed on KEGG's reference pathway by orthology. The organism may not use every step.
Only part of this genome's gene assignments is listed here.

Biotin biosynthesis, pimeloyl-ACP/CoA => biotin (module M00123, complete in this genome)
(1) Pimeloyl-[acyl-carrier protein] => 8-Amino-7-oxononanoate. Pimeloyl-[acyl-carrier protein] + L-Alanine <=> 8-Amino-7-oxononanoate + Acyl-carrier protein + CO2 (R10124, EC 2.3.1.47). Catalysed by 8-amino-7-oxononanoate synthase: bioF (GF111_06085).
(2) New starting compound: Pimeloyl-CoA => 8-Amino-7-oxononanoate. Pimeloyl-CoA + L-Alanine <=> 8-Amino-7-oxononanoate + CoA + CO2 (R03210, EC 2.3.1.47). Catalysed by 8-amino-7-oxononanoate synthase: bioF.
(3) 8-Amino-7-oxononanoate => 7,8-Diaminononanoate. S-Adenosyl-L-methionine + 8-Amino-7-oxononanoate <=> S-Adenosyl-4-methylthio-2-oxobutanoate + 7,8-Diaminononanoate (R03231, EC 2.6.1.62). Catalysed by adenosylmethionine---8-amino-7-oxononanoate aminotransferase: bioA (GF111_06095).
(4) 7,8-Diaminononanoate => Dethiobiotin. ATP + 7,8-Diaminononanoate + CO2 <=> ADP + Orthophosphate + Dethiobiotin (R03182, EC 6.3.3.3). Catalysed by dethiobiotin synthetase: bioD (GF111_00885), bioD (GF111_06075).
(5) Dethiobiotin => Biotin. Dethiobiotin + Sulfur donor + 2 S-Adenosyl-L-methionine + 2 e- + 2 H+ <=> Biotin + 2 L-Methionine + 2 5'-Deoxyadenosine (R01078, EC 2.8.1.6). Catalysed by biotin synthase: bioB (GF111_06090).

Molybdenum cofactor biosynthesis, GTP => molybdenum cofactor (module M00880, complete in this genome)
(1) GTP => (8S)-3',8-Cyclo-7,8-dihydroguanosine 5'-triphosphate. GTP + S-Adenosyl-L-methionine + Reduced acceptor <=> (8S)-3',8-Cyclo-7,8-dihydroguanosine 5'-triphosphate + 5'-Deoxyadenosine + L-Methionine + Acceptor (R09394, EC 4.1.99.22). Catalysed by GTP 3',8-cyclase: moaA (GF111_06045).
(2) (8S)-3',8-Cyclo-7,8-dihydroguanosine 5'-triphosphate => Precursor Z. (8S)-3',8-Cyclo-7,8-dihydroguanosine 5'-triphosphate + H2O <=> Precursor Z + Diphosphate (R11372, EC 4.6.1.17). Catalysed by cyclic pyranopterin monophosphate synthase: moaC (GF111_06035).
(3) Precursor Z => Molybdopterin. Precursor Z + 2 Thiocarboxy-[sulfur-carrier protein] <=> Molybdopterin + 2 Sulfur-carrier protein (R09395, EC 2.8.1.12). Catalysed by molybdopterin synthase catalytic subunit: moaE (GF111_06025).
(4) Molybdopterin => Adenylated molybdopterin. ATP + Molybdopterin <=> Diphosphate + Adenylated molybdopterin (R09726, EC 2.7.7.75). Catalysed by molybdopterin adenylyltransferase: moaB (GF111_06040); molybdopterin adenylyltransferase: mog (GF111_09610).
(5) Adenylated molybdopterin => Molybdoenzyme molybdenum cofactor. Adenylated molybdopterin + Molybdate <=> Molybdoenzyme molybdenum cofactor + AMP + H2O (R09735, EC 2.10.1.1). Catalysed by molybdopterin molybdotransferase: moeA (GF111_04850).

Adenine ribonucleotide biosynthesis, IMP => ADP,ATP (module M00049, complete in this genome)
(1) IMP => N6-(1,2-Dicarboxyethyl)-AMP. GTP + IMP + L-Aspartate <=> GDP + Orthophosphate + N6-(1,2-Dicarboxyethyl)-AMP (R01135, EC 6.3.4.4). Catalysed by adenylosuccinate synthase: GF111_11110.
(2) N6-(1,2-Dicarboxyethyl)-AMP => AMP. N6-(1,2-Dicarboxyethyl)-AMP <=> Fumarate + AMP (R01083, EC 4.3.2.2). Catalysed by adenylosuccinate lyase: purB (GF111_02170).
(3) AMP => ADP. ATP + AMP <=> 2 ADP (R00127, EC 2.7.4.3). Catalysed by adenylate kinase: adk (GF111_07520).
(4) ADP => ATP. ATP + NDP <=> ADP + Nucleoside triphosphate (R00331, EC 2.7.4.6). Catalysed by nucleoside-diphosphate kinase: ndk.

Lipoic acid biosynthesis, plants and bacteria, octanoyl-ACP => dihydrolipoyl-E2/H (module M00881, complete in this genome)
(1) Octanoyl-[acp] => [Lipoyl-carrier protein E2]-N6-octanoyl-L-lysine. Octanoyl-[acp] + Lipoyl-carrier protein E2 <=> [Lipoyl-carrier protein E2]-N6-octanoyl-L-lysine + Acyl-carrier protein (R12427, EC 2.3.1.181). Catalysed by lipoyl(octanoyl) transferase: lipB (GF111_06750).
(2) [Lipoyl-carrier protein E2]-N6-octanoyl-L-lysine => Enzyme N6-(dihydrolipoyl)lysine. [Lipoyl-carrier protein E2]-N6-octanoyl-L-lysine + [Fe-S] cluster scaffold protein carrying a [4Fe-4S]2+ cluster + 2 S-Adenosyl-L-methionine + 2 Reduced [2Fe-2S] ferredoxin + 8 H+ <=> Enzyme N6-(dihydrolipoyl)lysine + [Fe-S] cluster scaffold protein + 2 Hydrogen sulfide + 4 Fe2+ + 2 L-Methionine + 2 5'-Deoxyadenosine + 2 Oxidized [2Fe-2S] ferredoxin (R12423, EC 2.8.1.8). Catalysed by lipoyl synthase: lipA (GF111_06770).
(3) From the substrate of step 1: Octanoyl-[acp] => [Glycine cleavage system H]-N6-octanoyl-L-lysine. Octanoyl-[acp] + Glycine cleavage system H <=> [Glycine cleavage system H]-N6-octanoyl-L-lysine + Acyl-carrier protein (R12428, EC 2.3.1.181). Catalysed by lipoyl(octanoyl) transferase: lipB.
(4) [Glycine cleavage system H]-N6-octanoyl-L-lysine => Dihydrolipoylprotein. [Glycine cleavage system H]-N6-octanoyl-L-lysine + [Fe-S] cluster scaffold protein carrying a [4Fe-4S]2+ cluster + 2 S-Adenosyl-L-methionine + 2 Reduced [2Fe-2S] ferredoxin + 8 H+ <=> Dihydrolipoylprotein + [Fe-S] cluster scaffold protein + 2 Hydrogen sulfide + 4 Fe2+ + 2 L-Methionine + 2 5'-Deoxyadenosine + 2 Oxidized [2Fe-2S] ferredoxin (R12424, EC 2.8.1.8). Catalysed by lipoyl synthase: lipA.

Glutathione biosynthesis, glutamate => glutathione (module M00118, complete in this genome)
(1) L-Glutamate => gamma-L-Glutamyl-L-cysteine. ATP + L-Glutamate + L-Cysteine <=> ADP + Orthophosphate + gamma-L-Glutamyl-L-cysteine (R00894, EC 6.3.2.2). Catalysed by glutamate---cysteine ligase: gshA (GF111_08800).
(2) gamma-L-Glutamyl-L-cysteine => Glutathione. ATP + gamma-L-Glutamyl-L-cysteine + Glycine <=> ADP + Orthophosphate + Glutathione (R00497, EC 6.3.2.3). Catalysed by glutathione synthase: gshB (GF111_16670).

Menaquinone biosynthesis, chorismate (+ polyprenyl-PP) => menaquinol (module M00116, partly present)
(1) Chorismate <=> Isochorismate. Reaction R01717.
(2) Isochorismate => 2-Succinyl-5-enolpyruvyl-6-hydroxy-3-cyclohexene-1-carboxylate. Isochorismate + 2-Oxoglutarate <=> 2-Succinyl-5-enolpyruvyl-6-hydroxy-3-cyclohexene-1-carboxylate + CO2 (R08165, EC 2.2.1.9). Catalysed by 2-succinyl-5-enolpyruvyl-6-hydroxy-3-cyclohexene-1-carboxylate synthase: menD (GF111_20730).
(3) 2-Succinyl-5-enolpyruvyl-6-hydroxy-3-cyclohexene-1-carboxylate => (1R,6R)-6-Hydroxy-2-succinylcyclohexa-2,4-diene-1-carboxylate. 2-Succinyl-5-enolpyruvyl-6-hydroxy-3-cyclohexene-1-carboxylate <=> (1R,6R)-6-Hydroxy-2-succinylcyclohexa-2,4-diene-1-carboxylate + Pyruvate (R08166, EC 4.2.99.20). Catalysed by 2-succinyl-6-hydroxy-2,4-cyclohexadiene-1-carboxylate synthase: menH (GF111_20735).
(4) (1R,6R)-6-Hydroxy-2-succinylcyclohexa-2,4-diene-1-carboxylate => 2-Succinylbenzoate. 2-Succinylbenzoate + H2O <=> (1R,6R)-6-Hydroxy-2-succinylcyclohexa-2,4-diene-1-carboxylate (R04031, EC 4.2.1.113). Catalysed by o-succinylbenzoate synthase: menC (GF111_20745).
(5) 2-Succinylbenzoate => 2-Succinylbenzoyl-CoA. ATP + 2-Succinylbenzoate + CoA <=> AMP + Diphosphate + 2-Succinylbenzoyl-CoA (R04030, EC 6.2.1.26). Catalysed by o-succinylbenzoate---CoA ligase: menE (GF111_20750).
(6) 2-Succinylbenzoyl-CoA => 1,4-Dihydroxy-2-naphthoyl-CoA. 2-Succinylbenzoyl-CoA <=> 1,4-Dihydroxy-2-naphthoyl-CoA + H2O (R07263, EC 4.1.3.36). Catalysed by naphthoate synthase: menB (GF111_20740).
(7) 1,4-Dihydroxy-2-naphthoyl-CoA => 1,4-Dihydroxy-2-naphthoate. 1,4-Dihydroxy-2-naphthoyl-CoA + H2O <=> 1,4-Dihydroxy-2-naphthoate + CoA (R07262, EC 3.1.2.28). Catalysed by 1,4-dihydroxy-2-naphthoyl-CoA hydrolase: menI (GF111_01385).
(8) 1,4-Dihydroxy-2-naphthoate + all-trans-Polyprenyl diphosphate => Demethylmenaquinol. all-trans-Polyprenyl diphosphate + 1,4-Dihydroxy-2-naphthoate <=> Demethylmenaquinol + Diphosphate + CO2 (R10757, EC 2.5.1.74). Catalysed by 1,4-dihydroxy-2-naphthoate polyprenyltransferase: GF111_13540.
(9) Demethylmenaquinol => Menaquinol. Demethylmenaquinol + S-Adenosyl-L-methionine <=> Menaquinol + S-Adenosyl-L-homocysteine (R09736, EC 2.1.1.163). Catalysed by demethylmenaquinone methyltransferase / 2-methoxy-6-polyprenyl-1,4-benzoquinol methylase: ubiE.

Pimeloyl-ACP biosynthesis, BioC-BioH pathway, malonyl-ACP => pimeloyl-ACP (module M00572, partly present)
(1) Malonyl-[acyl-carrier protein] => Malonyl-[acp] methyl ester. S-Adenosyl-L-methionine + Malonyl-[acyl-carrier protein] <=> S-Adenosyl-L-homocysteine + Malonyl-[acp] methyl ester (R09543, EC 2.1.1.197). Catalysed by malonyl-CoA O-methyltransferase: bioC (GF111_06080).
(2) Malonyl-[acp] methyl ester => 3-Ketoglutaryl-[acp] methyl ester. Malonyl-[acp] methyl ester + Malonyl-[acyl-carrier protein] <=> 3-Ketoglutaryl-[acp] methyl ester + CO2 + Acyl-carrier protein (R10115, EC 2.3.1.179, 2.3.1.41). Catalysed by 3-oxoacyl-[acyl-carrier-protein] synthase I: fabB (GF111_20330); 3-oxoacyl-[acyl-carrier-protein] synthase II: fabF (GF111_02935), fabF (GF111_03670).
(3) 3-Ketoglutaryl-[acp] methyl ester => 3-Hydroxyglutaryl-[acp] methyl ester. 3-Ketoglutaryl-[acp] methyl ester + NADPH + H+ <=> 3-Hydroxyglutaryl-[acp] methyl ester + NADP+ (R10116, EC 1.1.1.100). Catalysed by 3-oxoacyl-[acyl-carrier protein] reductase: fabG (GF111_02945), GF111_09980, GF111_12370, GF111_15290, GF111_18310, GF111_23015.
(4) 3-Hydroxyglutaryl-[acp] methyl ester => Enoylglutaryl-[acp] methyl ester. 3-Hydroxyglutaryl-[acp] methyl ester <=> Enoylglutaryl-[acp] methyl ester + H2O (R10117, EC 4.2.1.59). Catalysed by 3-hydroxyacyl-[acyl-carrier-protein] dehydratase: fabZ (GF111_00405), fabZ (GF111_18030).
(5) Enoylglutaryl-[acp] methyl ester => Glutaryl-[acp] methyl ester. Reaction R10118.
(6) Glutaryl-[acp] methyl ester => 3-Ketopimeloyl-[acp] methyl ester. Glutaryl-[acp] methyl ester + Malonyl-[acyl-carrier protein] <=> 3-Ketopimeloyl-[acp] methyl ester + CO2 + Acyl-carrier protein (R10119, EC 2.3.1.179, 2.3.1.41). Catalysed by 3-oxoacyl-[acyl-carrier-protein] synthase I: fabB; 3-oxoacyl-[acyl-carrier-protein] synthase II: fabF.
(7) 3-Ketopimeloyl-[acp] methyl ester => 3-Hydroxypimeloyl-[acp] methyl ester. 3-Ketopimeloyl-[acp] methyl ester + NADPH + H+ <=> 3-Hydroxypimeloyl-[acp] methyl ester + NADP+ (R10120, EC 1.1.1.100). Catalysed by 3-oxoacyl-[acyl-carrier protein] reductase: fabG, GF111_09980, GF111_12370, GF111_15290, GF111_18310, GF111_23015.
(8) 3-Hydroxypimeloyl-[acp] methyl ester => Enoylpimeloyl-[acp] methyl ester. 3-Hydroxypimeloyl-[acp] methyl ester <=> Enoylpimeloyl-[acp] methyl ester + H2O (R10121, EC 4.2.1.59). Catalysed by 3-hydroxyacyl-[acyl-carrier-protein] dehydratase: fabZ.
(9) Enoylpimeloyl-[acp] methyl ester => Pimeloyl-[acyl-carrier protein] methyl ester. Reaction R10122.
(10) Pimeloyl-[acyl-carrier protein] methyl ester => Pimeloyl-[acyl-carrier protein]. Pimeloyl-[acyl-carrier protein] methyl ester + H2O <=> Pimeloyl-[acyl-carrier protein] + Methanol (R09725, EC 3.1.1.85). Catalysed by pimeloyl-[acyl-carrier protein] methyl ester esterase: bioH (GF111_14340).

Ubiquinone biosynthesis, O2-independent, prokaryotes, chorismate (+ polyprenyl-PP) => ubiquinol (module M00989, partly present)
(1) Chorismate <=> 4-Hydroxybenzoate. Reaction R01302 (ubiC), as in step 1 of module M00117.
(2) 4-Hydroxybenzoate + all-trans-Polyprenyl diphosphate => 4-Hydroxy-3-polyprenylbenzoate. Reaction R05000 (ubiA), as in step 2 of module M00117.
(3) 4-Hydroxy-3-polyprenylbenzoate => 2-Polyprenylphenol. Reaction R04985 (ubiD, GF111_20495), as in step 3 of module M00117.
(4) 2-Polyprenylphenol => 2-Polyprenyl-6-hydroxyphenol. 2-Polyprenylphenol + Prephenate + Acceptor <=> 2-Polyprenyl-6-hydroxyphenol + Phenylpyruvate + CO2 + Reduced acceptor (R13439, EC 1.97.1.15). Catalysed by 2-(all-trans-polyprenyl)phenol 6-hydroxylase (prephenate) UbiU: GF111_10730; 2-(all-trans-polyprenyl)phenol 6-hydroxylase (prephenate) UbiV: GF111_10735.
(5) 2-Polyprenyl-6-hydroxyphenol => 2-Polyprenyl-6-methoxyphenol. Reaction R08769 (ubiG), as in step 5 of module M00117.
(6) 2-Polyprenyl-6-methoxyphenol => 2-Methoxy-6-all-trans-polyprenyl-1,4-benzoquinol. 2-Polyprenyl-6-methoxyphenol + Prephenate + Acceptor <=> 2-Methoxy-6-all-trans-polyprenyl-1,4-benzoquinol + Phenylpyruvate + CO2 + Reduced acceptor (R13440, EC 1.97.1.15). Catalysed by 2-(all-trans-polyprenyl)phenol 6-hydroxylase (prephenate) UbiU: GF111_10730; 2-(all-trans-polyprenyl)phenol 6-hydroxylase (prephenate) UbiV: GF111_10735.
(7) 2-Methoxy-6-all-trans-polyprenyl-1,4-benzoquinol => 5-Methoxy-2-methyl-3-(all-trans-polyprenyl)benzene-1,4-diol. Reaction R09737 (ubiE), as in step 7 of module M00117.
(8) 5-Methoxy-2-methyl-3-(all-trans-polyprenyl)benzene-1,4-diol => 3-Demethylubiquinol. 5-Methoxy-2-methyl-3-(all-trans-polyprenyl)benzene-1,4-diol + Prephenate + Acceptor <=> 3-Demethylubiquinol + Phenylpyruvate + CO2 + Reduced acceptor (R13441, EC 1.97.1.15). Catalysed by 2-(all-trans-polyprenyl)phenol 6-hydroxylase (prephenate) UbiU: GF111_10730; 2-(all-trans-polyprenyl)phenol 6-hydroxylase (prephenate) UbiV: GF111_10735.
(9) 3-Demethylubiquinol => Ubiquinol. Reaction R12657 (ubiG), as in step 9 of module M00117.

C1-unit interconversion, prokaryotes (module M00140, partly present)
(1) Tetrahydrofolate => 5,10-Methylenetetrahydrofolate. 5,10-Methylenetetrahydrofolate + Glycine + H2O <=> Tetrahydrofolate + L-Serine (R00945, EC 2.1.2.1). Catalysed by glycine hydroxymethyltransferase: GF111_18945.
(2) 5,10-Methylenetetrahydrofolate <=> 5,10-Methenyltetrahydrofolate. 5,10-Methylenetetrahydrofolate + NADP+ <=> 5,10-Methenyltetrahydrofolate + NADPH (R01220, EC 1.5.1.5). Catalysed by methylenetetrahydrofolate dehydrogenase (NADP+) / methenyltetrahydrofolate cyclohydrolase: folD (GF111_07300).
(3) 5,10-Methenyltetrahydrofolate <=> 10-Formyltetrahydrofolate. 5,10-Methenyltetrahydrofolate + H2O <=> 10-Formyltetrahydrofolate + H+ (R01655, EC 3.5.4.9). Catalysed by methylenetetrahydrofolate dehydrogenase (NADP+) / methenyltetrahydrofolate cyclohydrolase: folD.
(4) 10-Formyltetrahydrofolate => Tetrahydrofolate. Reaction R00943.

Further reactions
Cob(II)yrinate a,c diamide => Adenosyl cobyrinate a,c diamide. 2 ATP + 2 Cob(II)yrinate a,c diamide + [Reduced NADPH---hemoprotein reductase] <=> 2 Triphosphate + 2 Adenosyl cobyrinate a,c diamide + [Oxidized NADPH---hemoprotein reductase] (R12184, EC 2.5.1.17). Catalysed by cob(I)alamin adenosyltransferase: cobO (GF111_24905).
Coproporphyrin III => Fe-coproporphyrin III. Fe-coproporphyrin III + 2 H+ <=> Coproporphyrin III + Fe2+ (R11329, EC 4.99.1.9). Catalysed by protoporphyrin/coproporphyrin ferrochelatase: hemH.
L-Tryptophan => L-Formylkynurenine. L-Tryptophan + Oxygen <=> L-Formylkynurenine (R00678, EC 1.13.11.11). Catalysed by tryptophan 2,3-dioxygenase: kynA (GF111_23030).
D-Fructose 6-phosphate => D-Mannose 6-phosphate. D-Mannose 6-phosphate <=> D-Fructose 6-phosphate (R00772, EC 5.3.1.8). Catalysed by mannose-6-phosphate isomerase: manA (GF111_00955).
Glycine => 5-Aminolevulinate. Succinyl-CoA + Glycine <=> 5-Aminolevulinate + CoA + CO2 (R00830, EC 2.3.1.37). Catalysed by 5-aminolevulinate synthase: hemA (GF111_03435).
D-Glucose 1-phosphate => UDP-glucose. UTP + D-Glucose 1-phosphate <=> Diphosphate + UDP-glucose (R00289, EC 2.7.7.9). Catalysed by UTP--glucose-1-phosphate uridylyltransferase: GF111_04675, galU (GF111_04680), galU (GF111_24690).
UDP-glucose => UDP-glucuronate. UDP-glucose + H2O + 2 NAD+ <=> UDP-glucuronate + 2 NADH + 2 H+ (R00286, EC 1.1.1.22). Catalysed by UDPglucose 6-dehydrogenase: GF111_24695.
Thiamin monophosphate => Thiamine. Thiamin monophosphate + H2O <=> Thiamine + Orthophosphate (R02135, EC 3.1.3.1). Catalysed by alkaline phosphatase: phoA, GF111_16210.
8-Amino-7-(carboxyamino)nonanoate => Dethiobiotin. 8-Amino-7-(carboxyamino)nonanoate + ATP <=> Dethiobiotin + ADP + Orthophosphate (R12934, EC 6.3.3.3). Catalysed by dethiobiotin synthetase: bioD.
Chorismate => 4-Amino-4-deoxychorismate. Chorismate + L-Glutamine <=> 4-Amino-4-deoxychorismate + L-Glutamate (R01716, EC 2.6.1.85). Catalysed by para-aminobenzoate synthetase component II: GF111_14585; para-aminobenzoate synthetase component I: pabB (GF111_24140).
4-Amino-4-deoxychorismate => 4-Aminobenzoate. 4-Amino-4-deoxychorismate <=> 4-Aminobenzoate + Pyruvate (R05553, EC 4.1.3.38). Catalysed by 4-amino-4-deoxychorismate lyase: pabC (GF111_02930).
Phylloquinone => Phylloquinol. Phylloquinone + NADH + H+ <=> Phylloquinol + NAD+ (R03816, EC 1.6.5.2). Catalysed by NAD(P)H dehydrogenase (quinone): GF111_08315, GF111_26240; NAD(P)H dehydrogenase (quinone): wrbA (GF111_03500), GF111_07110.
Heme => Heme O. Heme + H2O + trans,trans-Farnesyl diphosphate <=> Heme O + Diphosphate (R07411, EC 2.5.1.141). Catalysed by heme o synthase: cyoE (GF111_07885).
GTP => 7,8-Dihydroneopterin 3'-triphosphate. GTP + H2O <=> 7,8-Dihydroneopterin 3'-triphosphate + Formate (R00424, EC 3.5.4.16). Catalysed by GTP cyclohydrolase IA: folE; GTP cyclohydrolase IB: folE2.
7,8-Dihydroneopterin 3'-triphosphate => 6-Pyruvoyltetrahydropterin. 7,8-Dihydroneopterin 3'-triphosphate <=> 6-Pyruvoyltetrahydropterin + Triphosphate (R04286, EC 4.2.3.12). Catalysed by 6-pyruvoyltetrahydropterin/6-carboxytetrahydropterin synthase: queD (GF111_09015).
4-Methyl-5-(2-phosphooxyethyl)thiazole + 4-Amino-5-hydroxymethyl-2-methylpyrimidine diphosphate => Thiamin monophosphate. 4-Amino-5-hydroxymethyl-2-methylpyrimidine diphosphate + 4-Methyl-5-(2-phosphooxyethyl)thiazole <=> Diphosphate + Thiamin monophosphate (R03223, EC 2.5.1.3). Catalysed by thiamine-phosphate pyrophosphorylase: thiE.
Menaquinone => Menaquinol. Menaquinone + H+ + NADH <=> Menaquinol + NAD+ (R02964, EC 1.6.5.2). Catalysed by NAD(P)H dehydrogenase (quinone): GF111_08315, GF111_26240; NAD(P)H dehydrogenase (quinone): wrbA, GF111_07110.
NAD+ => NADP+. ATP + NAD+ <=> ADP + NADP+ (R00104, EC 2.7.1.23). Catalysed by NAD+ kinase: nadK (GF111_18715).
6-Hydroxymethyl-7,8-dihydropterin diphosphate => N-[(7,8-Dihydropterin-6-yl)methyl]-4-(beta-D-ribofuranosyl)aniline 5'-phosphate. 6-Hydroxymethyl-7,8-dihydropterin diphosphate + 4-(beta-D-Ribofuranosyl)aniline 5'-phosphate <=> N-[(7,8-Dihydropterin-6-yl)methyl]-4-(beta-D-ribofuranosyl)aniline 5'-phosphate + Diphosphate (R10339, EC 2.5.1.105). Catalysed by 7,8-dihydropterin-6-yl-methyl-4-(beta-D-ribofuranosyl)aminobenzene 5'-phosphate synthase: GF111_12870.
Dihydrofolate <=> Folate. Dihydrofolate + NAD+ <=> Folate + NADH + H+ (R02235, EC 1.5.1.3). Catalysed by dihydrofolate reductase: folA.
Folate => Tetrahydrofolate. Tetrahydrofolate + 2 NAD+ <=> Folate + 2 NADH + 2 H+ (R00937, EC 1.5.1.3). Catalysed by dihydrofolate reductase: folA.
Tetrahydrofolate <=> THF-L-glutamate. ATP + Tetrahydrofolate + L-Glutamate <=> ADP + Orthophosphate + THF-L-glutamate (R00942, EC 6.3.2.17). Catalysed by dihydrofolate synthase / folylpolyglutamate synthase: folC.
Folate => Tetrahydrofolate. Tetrahydrofolate + 2 NADP+ <=> Folate + 2 NADPH + 2 H+ (R00940, EC 1.5.1.3). Catalysed by dihydrofolate reductase: folA.
Dihydrofolate <=> Folate. Dihydrofolate + NADP+ <=> Folate + NADPH + H+ (R02236, EC 1.5.1.3). Catalysed by dihydrofolate reductase: folA.
UDP-glucuronate <=> UDP-D-galacturonate (R01385, EC 5.1.3.6). Catalysed by UDP-glucuronate 4-epimerase: GF111_24700.
Thiamine => 5-(2-Hydroxyethyl)-4-methylthiazole + 4-Amino-5-hydroxymethyl-2-methylpyrimidine. Thiamine + H2O <=> 4-Amino-5-hydroxymethyl-2-methylpyrimidine + 5-(2-Hydroxyethyl)-4-methylthiazole + H+ (R02133, EC 3.5.99.2). Catalysed by thiaminase (transcriptional activator TenA): GF111_21965.
4-Amino-5-hydroxymethyl-2-methylpyrimidine => 4-Amino-2-methyl-5-(phosphooxymethyl)pyrimidine. ATP + 4-Amino-5-hydroxymethyl-2-methylpyrimidine <=> ADP + 4-Amino-2-methyl-5-(phosphooxymethyl)pyrimidine (R03471, EC 2.7.1.49). Catalysed by hydroxymethylpyrimidine/phosphomethylpyrimidine kinase: thiD.
5-(2-Hydroxyethyl)-4-methylthiazole => 4-Methyl-5-(2-phosphooxyethyl)thiazole. ATP + 5-(2-Hydroxyethyl)-4-methylthiazole <=> ADP + 4-Methyl-5-(2-phosphooxyethyl)thiazole (R04448, EC 2.7.1.50). Catalysed by hydroxyethylthiazole kinase: thiM (GF111_19215).
Enzyme N6-(dihydrolipoyl)lysine <=> Enzyme N6-(lipoyl)lysine. Enzyme N6-(dihydrolipoyl)lysine + NAD+ <=> Enzyme N6-(lipoyl)lysine + NADH + H+ (R07618, EC 1.8.1.4). Catalysed by dihydrolipoyl dehydrogenase: GF111_13630, lpdA (GF111_16750).
Pyridoxal <=> Pyridoxal phosphate. ATP + Pyridoxal <=> ADP + Pyridoxal phosphate (R00174, EC 2.7.1.35). Catalysed by pyridoxine kinase: pdxY (GF111_01150), pdxY (GF111_25805).
L-Methionine => S-Adenosyl-L-methionine. Orthophosphate + Diphosphate + S-Adenosyl-L-methionine <=> ATP + L-Methionine + H2O (R00177, EC 2.5.1.6). Catalysed by S-adenosylmethionine synthetase: metK (GF111_16915).
Nicotinamide => Nicotinate. Nicotinamide + H2O <=> Nicotinate + Ammonia (R01268, EC 3.5.1.19). Catalysed by nicotinamidase/pyrazinamidase: pncA (GF111_24585).
Nicotinate => Nicotinate D-ribonucleotide. Nicotinate D-ribonucleotide + Diphosphate + ADP + Orthophosphate <=> Nicotinate + 5-Phospho-alpha-D-ribose 1-diphosphate + ATP + H2O + H+ (R01724, EC 6.3.4.21). Catalysed by nicotinate phosphoribosyltransferase: pncB (GF111_03755).
Cob(I)alamin => Cobamide coenzyme. ATP + Cob(I)alamin <=> Triphosphate + Cobamide coenzyme (R01492, EC 2.5.1.17). Catalysed by cob(I)alamin adenosyltransferase: cobO.
Pyridoxine <=> Pyridoxine phosphate. ATP + Pyridoxine <=> ADP + Pyridoxine phosphate (R01909, EC 2.7.1.35). Catalysed by pyridoxine kinase: pdxY.
L-Cysteine => [Enzyme]-S-sulfanylcysteine. [Enzyme]-cysteine + L-Cysteine <=> [Enzyme]-S-sulfanylcysteine + L-Alanine (R07460, EC 2.8.1.7). Catalysed by cysteine desulfurase: iscS (GF111_18985).
Octanoic acid => [Lipoyl-carrier protein E2]-N6-octanoyl-L-lysine. ATP + Octanoic acid + Lipoyl-carrier protein E2 <=> [Lipoyl-carrier protein E2]-N6-octanoyl-L-lysine + AMP + Diphosphate (R12429, EC 6.3.1.20). Catalysed by lipoate---protein ligase: GF111_01465.
7,8-Dihydrobiopterin => Tetrahydrobiopterin. Tetrahydrobiopterin + NADP+ <=> 7,8-Dihydrobiopterin + NADPH + H+ (R11765, EC 1.5.1.3). Catalysed by dihydrofolate reductase: folA.
THF-polyglutamate <=> THF-polyglutamate. ATP + THF-polyglutamate(n) + L-Glutamate <=> ADP + Orthophosphate + THF-polyglutamate(n+1) (R04241, EC 6.3.2.17). Catalysed by dihydrofolate synthase / folylpolyglutamate synthase: folC.

Modules complete in this genome
Riboflavin biosynthesis, plants and bacteria, GTP => riboflavin/FMN/FAD (M00125)
Tetrahydrofolate biosynthesis, GTP => THF (M00126)
Thiamine biosynthesis, prokaryotes, AIR (+ DXP/tyrosine) => TMP/TPP (M00127)
Adenine ribonucleotide biosynthesis, IMP => ADP,ATP (M00049)
De novo pyrimidine biosynthesis, glutamine (+ PRPP) => UMP (M00051)
Pyrimidine ribonucleotide biosynthesis, UMP => UDP/UTP,CDP/CTP (M00052)
NAD biosynthesis, aspartate => quinolinate => NAD (M00115)
Ubiquinone biosynthesis, prokaryotes, chorismate (+ polyprenyl-PP) => ubiquinol (M00117)
Glutathione biosynthesis, glutamate => glutathione (M00118)
Pantothenate biosynthesis, valine/L-aspartate => pantothenate (M00119)
Coenzyme A biosynthesis, pantothenate => CoA (M00120)
Heme biosynthesis, plants and bacteria, glutamate => heme (M00121)
Biotin biosynthesis, pimeloyl-ACP/CoA => biotin (M00123)
Pyridoxal phosphate biosynthesis, erythrose-4P => pyridoxal-P (M00124)
Siroheme biosynthesis, glutamyl-tRNA => siroheme (M00846)
Lipoic acid biosynthesis, plants and bacteria, octanoyl-ACP => dihydrolipoyl-E2/H (M00881)
Molybdenum cofactor biosynthesis, GTP => molybdenum cofactor (M00880)
